One subsystem of iFX1172 (FengxuSysbio/eciFX1172), a genome-scale metabolic model of an organism or community that the file does not name: 4 reactions and 1 gene.
The model file names no subsystems; reactions are grouped by the subsystem or pathway that their identifiers have in BiGG, VMH, KEGG or MetaCyc, so a group may be only a fragment of its pathway.

1. (S)-2-Aceto-2-hydroxybutanoate:NADP+ oxidoreductase (isomerizing), EC 5.4.99.3
   (S)-2-Aceto-2-hydroxybutanoate → (R)-3-Hydroxy-3-methyl-2-oxopentanoate  (cytoplasm)
   Genes: GA0070618_0616
   Note: Included by getModelFromHomology

2. (R)-2,3-Dihydroxy-3-methylbutanoate:NADP+ oxidoreductase (isomerizing), EC 1.1.1.86
   (R)-2,3-Dihydroxy-3-methylbutanoate + NADP+ → 3-Hydroxy-3-methyl-2-oxobutanoic acid + H+ + NADPH  (cytoplasm)
   Genes: GA0070618_0616
   Note: Included by getModelFromHomology

3. (R)-2,3-Dihydroxy-3-methylpentanoate:NADP+ oxidoreductase (isomerizing), EC 1.1.1.86
   (R)-2,3-Dihydroxy-3-methylpentanoate + NADP+ → (R)-3-Hydroxy-3-methyl-2-oxopentanoate + H+ + NADPH  (cytoplasm)
   Genes: GA0070618_0616
   Note: Included by getModelFromHomology

4. (S)-2-Acetolactate methylmutase, EC 5.4.99.3
   (S)-2-Acetolactate → 3-Hydroxy-3-methyl-2-oxobutanoic acid  (cytoplasm)
   Genes: GA0070618_0616
   Note: Included by getModelFromHomology

Subsystem: Valine, leucine and isoleucine biosynthesis